model_glucose_p_ace_ethanol (bioasp/seed2lp): genome-scale metabolic model of Escherichia coli str. K-12 substr. MG1655
File model_glucose_p_ace_ethanol.xml in the GitHub repository bioasp/seed2lp.

The model has 2583 reactions, 1805 metabolites and 1366 genes. Metabolites by compartment: cytosol 1039, periplasm 442, extracellular space 324.
The model file names no subsystems; reactions are grouped by the subsystem or pathway that their identifiers have in BiGG, VMH, KEGG or MetaCyc, so a group may be only a fragment of its pathway.

Subsystems (reactions, genes):
- Transport, Inner Membrane: 332, 248
- Exchange and demand reactions: 315, 0
- Transport, Outer Membrane Porin: 270, 7
- Glycerophospholipid metabolism: 248, 26
- Cofactor and Prosthetic Group Biosynthesis: 219, 179
- Alternate Carbon Metabolism: 194, 178
- Nucleotide Salvage Pathway: 139, 77
- Cell Envelope Biosynthesis: 134, 53
- Inorganic Ion Transport and Metabolism: 112, 82
- Lipopolysaccharide Biosynthesis / Recycling: 71, 56
- Oxidative Phosphorylation: 52, 99
- Transport, Outer Membrane: 46, 24
- Membrane Lipid Metabolism: 41, 15
- Arginine and proline metabolism: 40, 41
- Murein Recycling: 38, 29
- Purine and Pyrimidine Biosynthesis: 25, 22
- Tyrosine, Tryptophan, and Phenylalanine Metabolism: 23, 24
- tRNA charging: 22, 24
- Glycolysis / Gluconeogenesis: 22, 33
- Threonine and Lysine Metabolism: 19, 20
- Valine, leucine, and isoleucine metabolism: 16, 15
- Nitrogen metabolism: 15, 19
- Methionine Metabolism: 15, 15
- Murein Biosynthesis: 15, 10
- Citric Acid Cycle: 14, 22
- Glycine and Serine Metabolism: 14, 15
- Cysteine Metabolism: 13, 25
- Pentose phosphate pathway: 12, 15
- Pyruvate metabolism: 10, 39
- Histidine metabolism: 10, 9
- Methylglyoxal Metabolism: 9, 8
- Alanine and Aspartate Metabolism: 9, 12
- Folate Metabolism: 9, 10
- Anaplerotic Reactions: 8, 10
- Intracellular demand: 6, 0
- Glutamate metabolism: 6, 11
- Reactions with no subsystem: 5, 10
- Biomass and maintenance functions: 4, 2
- Glyoxylate Metabolism: 4, 4
- C4 photosynthetic carbon assimilation cycle, NAD-ME type: 2, 0
- C4 photosynthetic carbon assimilation cycle, NADP-ME type: 2, 0
- Alternate Carbon: 2, 1
- ROS Detoxification: 2, 4
- Transport: 2, 2
- glycerol degradation I: 1, 0
- sulfoquinovose degradation V: 1, 0
- arsenic detoxification (mammals): 1, 0
- type IV lipoteichoic acid biosynthesis (S. pneumoniae): 1, 0
- Benzoate degradation: 1, 1
- gamma-butyrobetaine degradation I: 1, 0
- Glycine, serine and threonine metabolism: 1, 1
- Alternate Carbon and Nitrogen source, Amines and Polyamines Metabolism: 1, 1
- Other Amino Acid Metabolism: 1, 1
- Sulfite metabolism: 1, 1
- Iron uptake and metabolism: 1, 3
- Butanoate metabolism: 1, 2
- Glutathione metabolism: 1, 1
- Nucleotides and nucleic acids: 1, 0
- Selenoamino acid metabolism: 1, 1
- superoxide radicals degradation: 1, 1
- Cofactor and Prosthetic Group Metabolism: 1, 4

Biomass reaction E. coli biomass objective function (iJO1366) - WT - with 53.95 GAM estimate: 0.000223 10-Formyltetrahydrofolate [cytosol] + 0.000223 2-Demethylmenaquinol 8 [cytosol] + 2.5e-05 [2Fe-2S] iron-sulfur cluster [cytosol] + 0.000248 [4Fe-4S] iron-sulfur cluster [cytosol] + 0.000223 5-Methyltetrahydrofolate [cytosol] + 0.000279 Acetyl-CoA [cytosol] + 0.000223 Adenosylcobalamin [cytosol] + 0.499149 L-Alanine [cytosol] + 0.000223 S-Adenosyl-L-methionine [cytosol] + 0.28742 L-Arginine [cytosol] + 0.234232 L-Asparagine [cytosol] + 0.234232 L-Aspartate [cytosol] + 54.12 ATP [cytosol] + 0.000116 Bis-molybdopterin guanine dinucleotide [cytosol] + 2e-06 Biotin [cytosol] + 0.004952 Calcium [cytosol] + 0.000223 Chorismate [cytosol] + 0.004952 Chloride [cytosol] + 0.002944 Cardiolipin (tetrahexadecanoyl, n-C16:0) [periplasm] + 0.00229 Cardiolipin (tetrahexadec-9-enoyl, n-C16:1) [periplasm] + 0.00118 Cardiolipin (tetraoctadec-11-enoyl, n-C18:1) [periplasm] + 0.000168 Coenzyme A [cytosol] + 2.4e-05 Co2+ [cytosol] + 0.008151 Core oligosaccharide lipid A [extracellular space] + 0.129799 CTP [cytosol] + 0.000674 Copper [cytosol] + 0.088988 L-Cysteine [cytosol] + 0.024805 DATP [cytosol] + 0.025612 DCTP [cytosol] + 0.025612 DGTP [cytosol] + 0.024805 DTTP [cytosol] + 0.000223 Enterochelin [cytosol] + 0.000223 Flavin adenine dinucleotide oxidized [cytosol] + 0.006388 Fe2+ [cytosol] + 0.007428 Iron (Fe3+) [cytosol] + 0.255712 L-Glutamine [cytosol] + 0.255712 L-Glutamate [cytosol] + 0.595297 Glycine [cytosol] + 0.154187 Glycogen [cytosol] + 0.000223 Reduced glutathione [cytosol] + 0.209121 GTP [cytosol] + 48.7529 H2O [cytosol] + 0.000223 Heme O [cytosol] + 0.092056 L-Histidine [cytosol] + 0.282306 L-Isoleucine [cytosol] + 0.18569 Potassium [cytosol] + 0.437778 L-Leucine [cytosol] + 3e-06 Lipoate (protein bound) [cytosol] + 0.333448 L-Lysine [cytosol] + 3.1e-05 Malonyl CoA [cytosol] + 0.149336 L-Methionine [cytosol] + 0.008253 Magnesium [cytosol] + 0.000223 5,10-Methylenetetrahydrofolate [cytosol] + 0.000658 Manganese [cytosol] + 7e-06 Molybdate [cytosol] + 7e-06 Molybdopterin cytosine dinucleotide [cytosol] + 7e-06 Molybdopterin guanine dinucleotide [cytosol] + 0.000223 Menaquinol 8 [cytosol] + 0.001345 Two linked disacharide tripeptide murein units (uncrosslinked, middle of chain) [periplasm] + 0.000605 Two disacharide linked murein units, tripeptide crosslinked tetrapeptide (A2pm->D-ala) (middle of chain) [periplasm] + 0.005381 Two linked disacharide tetrapeptide murein units (uncrosslinked, middle of chain) [periplasm] + 0.005448 Two disacharide linked murein units, tetrapeptide corsslinked tetrapeptide (A2pm->D-ala) (middle of chain) [periplasm] + 0.000673 Three disacharide linked murein units (tetrapeptide crosslinked tetrapeptide (A2pm->D-ala) & tetrapeptide corsslinked tetrapeptide (A2pm->D-ala)) (middle of chain) [periplasm] + 0.001787 Nicotinamide adenine dinucleotide [cytosol] + 4.5e-05 Nicotinamide adenine dinucleotide - reduced [cytosol] + 0.000112 Nicotinamide adenine dinucleotide phosphate [cytosol] + 0.000335 Nicotinamide adenine dinucleotide phosphate - reduced [cytosol] + 0.012379 Ammonium [cytosol] + 0.000307 Nickel [cytosol] + 0.012366 Phosphatidylethanolamine (dihexadecanoyl, n-C16:0) [cytosol] + 0.031798 Phosphatidylethanolamine (dihexadecanoyl, n-C16:0) [periplasm] + 0.009618 Phosphatidylethanolamine (dihexadec-9enoyl, n-C16:1) [cytosol] + 0.024732 Phosphatidylethanolamine (dihexadec-9enoyl, n-C16:1) [periplasm] + 0.004957 Phosphatidylethanolamine (dioctadec-11-enoyl, n-C18:1) [cytosol] + 0.012747 Phosphatidylethanolamine (dioctadec-11-enoyl, n-C18:1) [periplasm] + 0.005707 Phosphatidylglycerol (dihexadecanoyl, n-C16:0) [cytosol] + 0.004892 Phosphatidylglycerol (dihexadecanoyl, n-C16:0) [periplasm] + 0.004439 Phosphatidylglycerol (dihexadec-9-enoyl, n-C16:1) [cytosol] + 0.003805 Phosphatidylglycerol (dihexadec-9-enoyl, n-C16:1) [periplasm] + 0.002288 Phosphatidylglycerol (dioctadec-11-enoyl, n-C18:1) [cytosol] + 0.001961 Phosphatidylglycerol (dioctadec-11-enoyl, n-C18:1) [periplasm] + 0.180021 L-Phenylalanine [cytosol] + 0.000223 Protoheme [cytosol] + 0.214798 L-Proline [cytosol] + 0.03327 Putrescine [cytosol] + 0.000223 Pyridoxal 5'-phosphate [cytosol] + 0.000223 Ubiquinol-8 [cytosol] + 0.000223 Riboflavin [cytosol] + 0.209684 L-Serine [cytosol] + 0.000223 Siroheme [cytosol] + 0.004126 Sulfate [cytosol] + 0.006744 Spermidine [cytosol] + 9.8e-05 Succinyl-CoA [cytosol] + 0.000223 5,6,7,8-Tetrahydrofolate [cytosol] + 0.000223 Thiamine diphosphate [cytosol] + 0.246506 L-Threonine [cytosol] + 0.055234 L-Tryptophan [cytosol] + 0.133993 L-Tyrosine [cytosol] + 5.5e-05 Undecaprenyl diphosphate [cytosol] + 0.140101 UTP [cytosol] + 0.411184 L-Valine [cytosol] + 0.000324 Zinc [cytosol] => 53.95 ADP [cytosol] + 53.95 H+ [cytosol] + 53.9459 Phosphate [cytosol] + 0.749831 Diphosphate [cytosol]

Biomass reaction E. coli biomass objective function (iJO1366) - core - with 53.95 GAM estimate: 0.000223 10-Formyltetrahydrofolate [cytosol] + 2.6e-05 [2Fe-2S] iron-sulfur cluster [cytosol] + 0.000223 2-Octaprenyl-6-hydroxyphenol [cytosol] + 0.00026 [4Fe-4S] iron-sulfur cluster [cytosol] + 0.513689 L-Alanine [cytosol] + 0.000223 S-Adenosyl-L-methionine [cytosol] + 0.295792 L-Arginine [cytosol] + 0.241055 L-Asparagine [cytosol] + 0.241055 L-Aspartate [cytosol] + 54.1248 ATP [cytosol] + 0.000122 Bis-molybdopterin guanine dinucleotide [cytosol] + 2e-06 Biotin [cytosol] + 0.005205 Calcium [cytosol] + 0.005205 Chloride [cytosol] + 0.000576 Coenzyme A [cytosol] + 2.5e-05 Co2+ [cytosol] + 0.133508 CTP [cytosol] + 0.000709 Copper [cytosol] + 0.09158 L-Cysteine [cytosol] + 0.026166 DATP [cytosol] + 0.027017 DCTP [cytosol] + 0.027017 DGTP [cytosol] + 0.026166 DTTP [cytosol] + 0.000223 Flavin adenine dinucleotide oxidized [cytosol] + 0.006715 Fe2+ [cytosol] + 0.007808 Iron (Fe3+) [cytosol] + 0.26316 L-Glutamine [cytosol] + 0.26316 L-Glutamate [cytosol] + 0.612638 Glycine [cytosol] + 0.215096 GTP [cytosol] + 48.6015 H2O [cytosol] + 0.094738 L-Histidine [cytosol] + 0.290529 L-Isoleucine [cytosol] + 0.195193 Potassium [cytosol] + 0.019456 KDO(2)-lipid IV(A) [extracellular space] + 0.450531 L-Leucine [cytosol] + 0.343161 L-Lysine [cytosol] + 0.153686 L-Methionine [cytosol] + 0.008675 Magnesium [cytosol] + 0.000223 5,10-Methylenetetrahydrofolate [cytosol] + 0.000691 Manganese [cytosol] + 7e-06 Molybdate [cytosol] + 0.013894 Two disacharide linked murein units, pentapeptide crosslinked tetrapeptide (A2pm->D-ala) (middle of chain) [periplasm] + 0.001831 Nicotinamide adenine dinucleotide [cytosol] + 0.000447 Nicotinamide adenine dinucleotide phosphate [cytosol] + 0.013013 Ammonium [cytosol] + 0.000323 Nickel [cytosol] + 0.017868 Phosphatidylethanolamine (dihexadecanoyl, n-C16:0) [cytosol] + 0.045946 Phosphatidylethanolamine (dihexadecanoyl, n-C16:0) [periplasm] + 0.054154 Phosphatidylethanolamine (dihexadec-9enoyl, n-C16:1) [cytosol] + 0.02106 Phosphatidylethanolamine (dihexadec-9enoyl, n-C16:1) [periplasm] + 0.185265 L-Phenylalanine [cytosol] + 0.000223 Protoheme [cytosol] + 0.221055 L-Proline [cytosol] + 0.000223 Pyridoxal 5'-phosphate [cytosol] + 0.000223 Riboflavin [cytosol] + 0.215792 L-Serine [cytosol] + 0.000223 Siroheme [cytosol] + 0.004338 Sulfate [cytosol] + 0.000223 5,6,7,8-Tetrahydrofolate [cytosol] + 0.000223 Thiamine diphosphate [cytosol] + 0.253687 L-Threonine [cytosol] + 0.056843 L-Tryptophan [cytosol] + 0.137896 L-Tyrosine [cytosol] + 5.5e-05 Undecaprenyl diphosphate [cytosol] + 0.144104 UTP [cytosol] + 0.423162 L-Valine [cytosol] + 0.000341 Zinc [cytosol] => 53.95 ADP [cytosol] + 53.95 H+ [cytosol] + 53.9457 Phosphate [cytosol] + 0.773903 Diphosphate [cytosol]